# De Novo Triacylglycerol Biosynthesis TG(20:0/22:2(13Z,16Z)/24:0) (SMP0019273, PW020148)

Organism: Homo sapiens
Category: Metabolic

## Description
A triglyceride (TG, triacylglycerol, TAG, or triacylglyceride) is an ester derived from glycerol and three fatty acids. Triglycerides are the main constituents of body fat in humans and other animals, as well as vegetable fat. They are also present in the blood to enable the bidirectional transference of adipose fat and blood glucose from the liver, and are a major component of human skin oils. (Wikipedia) De novo biosynthesis of triglycerides is also known as the phosphatidic acid pathway, and it is mainly associated with the liver and adipose tissue. All membrane-localized enzymes are coloured dark green in the image. First, dihydroxyacetone phosphate (or glycerone phosphate) from glycolysis is used by the cytosolic enzyme glycerol-3-phosphate dehydrogenase [NAD(+)] to synthesize sn-glycerol 3-phosphate. Second, the mitochondrial outer membrane enzyme glycerol-3-phosphate acyltransferase esterifies an acyl-group to the sn-1 position of sn-glycerol 3-phosphate to form 1-acyl-sn-glycerol 3-phosphate (lysophosphatidic acid or LPA). The next three steps are localized to the endoplasmic reticulum membrane. The enzyme 1-acyl-sn-glycerol-3-phosphate acyltransferase converts LPA into phosphatidic acid (1,2-diacyl-sn-glycerol 3-phosphate) by esterifying an acyl-group to the sn-2 position of the glycerol backbone. Next, magnesium-dependent phosphatidate phosphatase catalyzes the conversion of phosphatidic acid into diacylglycerol. Last, the enzyme diacylglycerol O-acyltransferase synthesizes triacylglycerol from diacylglycerol and a fatty acyl-CoA.

## Reactions and transport
1. NADH + Dihydroxyacetone phosphate + Hydrogen Ion => NAD + Glycerol 3-phosphate; enzyme: Glycerol-3-phosphate dehydrogenase [NAD(+)], cytoplasmic (GPD1)
2. Eicosanoyl-CoA + Glycerol 3-phosphate => Coenzyme A + LPA(20:0/0:0); enzyme: Glycerol-3-phosphate acyltransferase 1, mitochondrial (GPAM)
3. LPA(20:0/0:0) + Docosadienoyl-CoA => Coenzyme A + PA(20:0/22:2(13Z,16Z)); enzyme: 1-acyl-sn-glycerol-3-phosphate acyltransferase alpha (AGPAT1)
4. Water + PA(20:0/22:2(13Z,16Z)) => DG(20:0/22:2(13Z,16Z)/0:0) + Phosphate; enzyme: Phosphatidate phosphatase LPIN1 (LPIN1)
5. Tetracosanoyl-CoA + DG(20:0/22:2(13Z,16Z)/0:0) => Coenzyme A + TG(20:0/22:2(13Z,16Z)/24:0); enzyme: Diacylglycerol O-acyltransferase 1 (DGAT1)

## Linked pathways
Glycolysis via Dihydroxyacetone phosphate

## Proteins
Glycerol-3-phosphate acyltransferase 1, mitochondrial (GPAM, Q9HCL2); Glycerol-3-phosphate dehydrogenase [NAD(+)], cytoplasmic (GPD1, P21695); 1-acyl-sn-glycerol-3-phosphate acyltransferase alpha (AGPAT1, Q99943); Diacylglycerol O-acyltransferase 1 (DGAT1, O75907); Phosphatidate phosphatase LPIN1 (LPIN1, Q14693)

## Metabolites
Coenzyme A; DG(20:0/22:2(13Z,16Z)/0:0); Dihydroxyacetone phosphate; Docosadienoyl-CoA; Eicosanoyl-CoA; Glycerol 3-phosphate; Hydrogen Ion; LPA(20:0/0:0); NAD; NADH; PA(20:0/22:2(13Z,16Z)); Phosphate; TG(20:0/22:2(13Z,16Z)/24:0); Tetracosanoyl-CoA; Water

## References
PMID 18238778, PMID 21873652, PMID 16214399, PMID 8944226, PMID 24549054, PMID 7772607, PMID 14702039, PMID 17974005